Pathway: Biosynthesis of amino acids - Escherichia coli LY180
KEGG pathway ecol01230
Organism: Escherichia coli LY180 (Prokaryotes > Bacteria > Enterobacteria > Escherichia)
Projected from a reference pathway through KEGG orthologs, so not all of it need apply to this organism.
Class: Pathway map

This map presents a modular architecture of the biosynthesis pathways of twenty amino acids, which may be viewed as consisting of the core part and its extensions. The core part is the KEGG module for conversion of three-carbon compounds from glyceraldehyde-3P to pyruvate, together with the pathways around serine and glycine. This KEGG module is the most conserved one in the KEGG MODULE database and is found in almost all the completely sequenced genomes. The extensions are the pathways containing the reaction modules RM001, RM033, RM032, and RM002 for biosynthesis of branched-chain amino acids (left) and basic amino acids (bottom), and the pathways for biosynthesis of histidine and aromatic amino acids (top right). It is interesting to note that the so-called essential amino acids that cannot be synthesized in human and other organisms generally appear in these extensions. Furthermore, the bottom extension of basic amino acids appears to be most divergent containing multiple pathways for lysine biosynthesis and multiple gene sets for arginine biosynthesis.

Valine/isoleucine biosynthesis, pyruvate => valine / 2-oxobutanoate => isoleucine (module M00019, complete in this genome)
Step 1: Pyruvate => (S)-2-Acetolactate. (S)-2-Acetolactate + CO2 <=> 2 Pyruvate (R00226, EC 2.2.1.6). Catalysed by acetolactate synthase I/II/III large subunit: LY180_00380, LY180_19020, LY180_19515; acetolactate synthase I/III small subunit: ilvH (LY180_00385), LY180_19015; acetolactate synthase II small subunit: ilvM (LY180_19520).
Step 2: (S)-2-Acetolactate <=> 3-Hydroxy-3-methyl-2-oxobutanoic acid (R05071, EC 1.1.1.86). Catalysed by ketol-acid reductoisomerase: LY180_19545.
Step 3: 3-Hydroxy-3-methyl-2-oxobutanoic acid => (R)-2,3-Dihydroxy-3-methylbutanoate. (R)-2,3-Dihydroxy-3-methylbutanoate + NADP+ <=> 3-Hydroxy-3-methyl-2-oxobutanoic acid + NADPH + H+ (R04440, EC 1.1.1.86). Catalysed by ketol-acid reductoisomerase: LY180_19545.
- Alternative to steps 2-3: (S)-2-Acetolactate => (R)-2,3-Dihydroxy-3-methylbutanoate. (R)-2,3-Dihydroxy-3-methylbutanoate + NADP+ <=> (S)-2-Acetolactate + NADPH + H+ (R04439, EC 1.1.1.86). Catalysed by ketol-acid reductoisomerase: LY180_19545.
Step 4: (R)-2,3-Dihydroxy-3-methylbutanoate => 3-Methyl-2-oxobutanoic acid. (R)-2,3-Dihydroxy-3-methylbutanoate <=> 3-Methyl-2-oxobutanoic acid + H2O (R04441, EC 4.2.1.9). Catalysed by dihydroxy-acid dehydratase: LY180_19530.
Step 5: 3-Methyl-2-oxobutanoic acid <=> L-Valine. L-Valine + 2-Oxoglutarate <=> 3-Methyl-2-oxobutanoic acid + L-Glutamate (R01214, EC 2.6.1.42). Catalysed by branched-chain amino acid aminotransferase: LY180_19525.
Step 6: New starting compound: 2-Oxobutanoate => (S)-2-Aceto-2-hydroxybutanoate. Pyruvate + 2-Oxobutanoate <=> (S)-2-Aceto-2-hydroxybutanoate + CO2 (R08648, EC 2.2.1.6). Catalysed by acetolactate synthase I/II/III large subunit: LY180_00380, LY180_19020, LY180_19515; acetolactate synthase I/III small subunit: ilvH, LY180_19015; acetolactate synthase II small subunit: ilvM.
Step 7: (S)-2-Aceto-2-hydroxybutanoate <=> (R)-3-Hydroxy-3-methyl-2-oxopentanoate (R05069, EC 1.1.1.86). Catalysed by ketol-acid reductoisomerase: LY180_19545.
Step 8: (R)-3-Hydroxy-3-methyl-2-oxopentanoate => (R)-2,3-Dihydroxy-3-methylpentanoate. (R)-2,3-Dihydroxy-3-methylpentanoate + NADP+ <=> (R)-3-Hydroxy-3-methyl-2-oxopentanoate + NADPH + H+ (R05068, EC 1.1.1.86). Catalysed by ketol-acid reductoisomerase: LY180_19545.
Step 9: (R)-2,3-Dihydroxy-3-methylpentanoate => (S)-3-Methyl-2-oxopentanoic acid. (R)-2,3-Dihydroxy-3-methylpentanoate <=> (S)-3-Methyl-2-oxopentanoic acid + H2O (R05070, EC 4.2.1.9). Catalysed by dihydroxy-acid dehydratase: LY180_19530.
Step 10: (S)-3-Methyl-2-oxopentanoic acid <=> L-Isoleucine. L-Isoleucine + 2-Oxoglutarate <=> (S)-3-Methyl-2-oxopentanoic acid + L-Glutamate (R02199, EC 2.6.1.42). Catalysed by branched-chain amino acid aminotransferase: LY180_19525.

Lysine biosynthesis, succinyl-DAP pathway, aspartate => lysine (module M00016, complete in this genome)
Step 1: L-Aspartate => 4-Phospho-L-aspartate. ATP + L-Aspartate <=> ADP + 4-Phospho-L-aspartate (R00480, EC 2.7.2.4). Catalysed by aspartate kinase: LY180_21125; bifunctional aspartokinase / homoserine dehydrogenase 1: thrA (LY180_00010); bifunctional aspartokinase / homoserine dehydrogenase 2: metL (LY180_20675).
Step 2: 4-Phospho-L-aspartate => L-Aspartate 4-semialdehyde. L-Aspartate 4-semialdehyde + Orthophosphate + NADP+ <=> 4-Phospho-L-aspartate + NADPH + H+ (R02291, EC 1.2.1.11). Catalysed by aspartate-semialdehyde dehydrogenase: LY180_17620.
Step 3: L-Aspartate 4-semialdehyde => (2S,4S)-4-Hydroxy-2,3,4,5-tetrahydrodipicolinate. L-Aspartate 4-semialdehyde + Pyruvate <=> (2S,4S)-4-Hydroxy-2,3,4,5-tetrahydrodipicolinate + H2O (R10147, EC 4.3.3.7). Catalysed by 4-hydroxy-tetrahydrodipicolinate synthase: LY180_12710.
Step 4: (2S,4S)-4-Hydroxy-2,3,4,5-tetrahydrodipicolinate => 2,3,4,5-Tetrahydrodipicolinate. 2,3,4,5-Tetrahydrodipicolinate + NAD+ + H2O <=> (2S,4S)-4-Hydroxy-2,3,4,5-tetrahydrodipicolinate + NADH + H+ (R04198, EC 1.17.1.8). Catalysed by 4-hydroxy-tetrahydrodipicolinate reductase: LY180_00155. Alternatively: 2,3,4,5-Tetrahydrodipicolinate + NADP+ + H2O <=> (2S,4S)-4-Hydroxy-2,3,4,5-tetrahydrodipicolinate + NADPH + H+ (R04199, EC 1.17.1.8). Catalysed by 4-hydroxy-tetrahydrodipicolinate reductase: LY180_00155.
Step 5: 2,3,4,5-Tetrahydrodipicolinate => N-Succinyl-2-L-amino-6-oxoheptanedioate. Succinyl-CoA + 2,3,4,5-Tetrahydrodipicolinate + H2O <=> CoA + N-Succinyl-2-L-amino-6-oxoheptanedioate (R04365, EC 2.3.1.117). Catalysed by 2,3,4,5-tetrahydropyridine-2,6-dicarboxylate N-succinyltransferase: dapD (LY180_00800).
Step 6: N-Succinyl-2-L-amino-6-oxoheptanedioate => N-Succinyl-LL-2,6-diaminoheptanedioate. N-Succinyl-LL-2,6-diaminoheptanedioate + 2-Oxoglutarate <=> N-Succinyl-2-L-amino-6-oxoheptanedioate + L-Glutamate (R04475, EC 2.6.1.17). Catalysed by acetylornithine/N-succinyldiaminopimelate aminotransferase: argD (LY180_17230).
Step 7: N-Succinyl-LL-2,6-diaminoheptanedioate => LL-2,6-Diaminoheptanedioate. N-Succinyl-LL-2,6-diaminoheptanedioate + H2O <=> Succinate + LL-2,6-Diaminoheptanedioate (R02734, EC 3.5.1.18). Catalysed by succinyl-diaminopimelate desuccinylase: LY180_12665.
Step 8: LL-2,6-Diaminoheptanedioate <=> meso-2,6-Diaminoheptanedioate (R02735, EC 5.1.1.7). Catalysed by diaminopimelate epimerase: dapF (LY180_19725).
Step 9: meso-2,6-Diaminoheptanedioate => L-Lysine. meso-2,6-Diaminoheptanedioate <=> L-Lysine + CO2 (R00451, EC 4.1.1.20). Catalysed by diaminopimelate decarboxylase: LY180_14570.

Methionine biosynthesis, aspartate => homoserine => methionine (module M00017, complete in this genome)
Step 1: L-Aspartate => 4-Phospho-L-aspartate. Reaction R00480 (LY180_21125, thrA, metL), as in step 1 of module M00016.
Step 2: 4-Phospho-L-aspartate => L-Aspartate 4-semialdehyde. Reaction R02291 (LY180_17620), as in step 2 of module M00016.
Step 3: L-Aspartate 4-semialdehyde => L-Homoserine. L-Homoserine + NAD+ <=> L-Aspartate 4-semialdehyde + NADH + H+ (R01773, EC 1.1.1.3). Catalysed by bifunctional aspartokinase / homoserine dehydrogenase 1: thrA; bifunctional aspartokinase / homoserine dehydrogenase 2: metL. Alternatively: L-Homoserine + NADP+ <=> L-Aspartate 4-semialdehyde + NADPH + H+ (R01775, EC 1.1.1.3). Catalysed by bifunctional aspartokinase / homoserine dehydrogenase 1: thrA; bifunctional aspartokinase / homoserine dehydrogenase 2: metL.
Step 4: L-Homoserine => O-Succinyl-L-homoserine. Succinyl-CoA + L-Homoserine <=> CoA + O-Succinyl-L-homoserine (R01777, EC 2.3.1.46). Catalysed by homoserine O-succinyltransferase/O-acetyltransferase: LY180_21055.
Step 5: O-Succinyl-L-homoserine => L-Cystathionine. O-Succinyl-L-homoserine + L-Cysteine <=> L-Cystathionine + Succinate (R03260, EC 2.5.1.48). Catalysed by cystathionine gamma-synthase: LY180_20670.
Step 6: From the product of step 3: L-Homoserine => O-Phospho-L-homoserine. ATP + L-Homoserine <=> ADP + O-Phospho-L-homoserine (R01771, EC 2.7.1.39). Catalysed by homoserine kinase: LY180_00015.
Step 7: O-Phospho-L-homoserine => L-Cystathionine. Reaction R13363. No gene is listed for this step.
Step 8: L-Cystathionine => L-Homocysteine. L-Cystathionine + H2O <=> L-Homocysteine + Ammonia + Pyruvate (R01286, EC 4.4.1.13). Catalysed by cysteine-S-conjugate beta-lyase: LY180_15560; cysteine-S-conjugate beta-lyase: LY180_08460.
Step 9: L-Homocysteine => L-Methionine. 5-Methyltetrahydrofolate + L-Homocysteine <=> Tetrahydrofolate + L-Methionine (R00946, EC 2.1.1.13). Catalysed by 5-methyltetrahydrofolate--homocysteine methyltransferase: metH (LY180_21085). Alternatively: 5-Methyltetrahydropteroyltri-L-glutamate + L-Homocysteine <=> Tetrahydropteroyltri-L-glutamate + L-Methionine (R04405, EC 2.1.1.14). Catalysed by 5-methyltetrahydropteroyltriglutamate--homocysteine methyltransferase: LY180_19845.

Histidine biosynthesis, PRPP => histidine (module M00026, complete in this genome)
Step 1: 5-Phospho-alpha-D-ribose 1-diphosphate => 1-(5-Phospho-D-ribosyl)-ATP. 1-(5-Phospho-D-ribosyl)-ATP + Diphosphate <=> ATP + 5-Phospho-alpha-D-ribose 1-diphosphate (R01071, EC 2.4.2.17). Catalysed by ATP phosphoribosyltransferase: hisG (LY180_10390).
Step 2: 1-(5-Phospho-D-ribosyl)-ATP => Phosphoribosyl-AMP. 1-(5-Phospho-D-ribosyl)-ATP + H2O <=> Phosphoribosyl-AMP + Diphosphate (R04035, EC 3.6.1.31). Catalysed by phosphoribosyl-AMP cyclohydrolase / phosphoribosyl-ATP pyrophosphohydrolase: LY180_10425.
Step 3: Phosphoribosyl-AMP => 5-(5-Phospho-D-ribosylaminoformimino)-1-(5-phosphoribosyl)-imidazole-4-carboxamide. Phosphoribosyl-AMP + H2O <=> 5-(5-Phospho-D-ribosylaminoformimino)-1-(5-phosphoribosyl)-imidazole-4-carboxamide (R04037, EC 3.5.4.19). Catalysed by phosphoribosyl-AMP cyclohydrolase / phosphoribosyl-ATP pyrophosphohydrolase: LY180_10425.
Step 4: 5-(5-Phospho-D-ribosylaminoformimino)-1-(5-phosphoribosyl)-imidazole-4-carboxamide <=> N-(5'-Phospho-D-1'-ribulosylformimino)-5-amino-1-(5''-phospho-D-ribosyl)-4-imidazolecarboxamide (R04640, EC 5.3.1.16). Catalysed by phosphoribosylformimino-5-aminoimidazole carboxamide ribotide isomerase: LY180_10415.
Step 5: N-(5'-Phospho-D-1'-ribulosylformimino)-5-amino-1-(5''-phospho-D-ribosyl)-4-imidazolecarboxamide => D-erythro-1-(Imidazol-4-yl)glycerol 3-phosphate. N-(5'-Phospho-D-1'-ribulosylformimino)-5-amino-1-(5''-phospho-D-ribosyl)-4-imidazolecarboxamide + L-Glutamine <=> D-erythro-1-(Imidazol-4-yl)glycerol 3-phosphate + 1-(5'-Phosphoribosyl)-5-amino-4-imidazolecarboxamide + L-Glutamate (R04558, EC 4.3.2.10). Catalysed by imidazole glycerol-phosphate synthase subunit HisF: LY180_10420; imidazole glycerol-phosphate synthase subunit HisH: hisH (LY180_10410).
Step 6: D-erythro-1-(Imidazol-4-yl)glycerol 3-phosphate => 3-(Imidazol-4-yl)-2-oxopropyl phosphate. D-erythro-1-(Imidazol-4-yl)glycerol 3-phosphate <=> 3-(Imidazol-4-yl)-2-oxopropyl phosphate + H2O (R03457, EC 4.2.1.19). Catalysed by imidazoleglycerol-phosphate dehydratase / histidinol-phosphatase: LY180_10405.
Step 7: 3-(Imidazol-4-yl)-2-oxopropyl phosphate => L-Histidinol phosphate. L-Histidinol phosphate + 2-Oxoglutarate <=> 3-(Imidazol-4-yl)-2-oxopropyl phosphate + L-Glutamate (R03243, EC 2.6.1.9). Catalysed by histidinol-phosphate aminotransferase: LY180_10400.
Step 8: L-Histidinol phosphate => L-Histidinol. L-Histidinol phosphate + H2O <=> L-Histidinol + Orthophosphate (R03013, EC 3.1.3.15). Catalysed by imidazoleglycerol-phosphate dehydratase / histidinol-phosphatase: LY180_10405.
Step 9: L-Histidinol => L-Histidinal. L-Histidinol + NAD+ <=> L-Histidinal + NADH + H+ (R03012, EC 1.1.1.23). Catalysed by histidinol dehydrogenase: hisD (LY180_10395).
Step 10: L-Histidinal => L-Histidine. L-Histidinal + H2O + NAD+ <=> L-Histidine + NADH + H+ (R01163, EC 1.1.1.23). Catalysed by histidinol dehydrogenase: hisD.

Shikimate pathway, phosphoenolpyruvate + erythrose-4P => chorismate (module M00022, complete in this genome)
Step 1: Phosphoenolpyruvate + D-Erythrose 4-phosphate => 2-Dehydro-3-deoxy-D-arabino-heptonate 7-phosphate. Phosphoenolpyruvate + D-Erythrose 4-phosphate + H2O <=> 2-Dehydro-3-deoxy-D-arabino-heptonate 7-phosphate + Orthophosphate (R01826, EC 2.5.1.54). Catalysed by 3-deoxy-7-phosphoheptulonate synthase: LY180_03975, LY180_08875, LY180_13335.
Step 2: 2-Dehydro-3-deoxy-D-arabino-heptonate 7-phosphate => 3-Dehydroquinate. 2-Dehydro-3-deoxy-D-arabino-heptonate 7-phosphate <=> 3-Dehydroquinate + Orthophosphate (R03083, EC 4.2.3.4). Catalysed by 3-dehydroquinate synthase: aroB (LY180_17375).
Step 3: 3-Dehydroquinate => 3-Dehydroshikimate. 3-Dehydroquinate <=> 3-Dehydroshikimate + H2O (R03084, EC 4.2.1.10). Catalysed by 3-dehydroquinate dehydratase I: LY180_08820.
Step 4: 3-Dehydroshikimate => Shikimate. Shikimate + NADP+ <=> 3-Dehydroshikimate + NADPH + H+ (R02413, EC 1.1.1.25). Catalysed by shikimate dehydrogenase: LY180_16905.
Step 5: Shikimate => Shikimate 3-phosphate. ATP + Shikimate <=> ADP + Shikimate 3-phosphate (R02412, EC 2.7.1.71). Catalysed by shikimate kinase: aroL (LY180_02265), LY180_17380.
Step 6: Shikimate 3-phosphate => 5-O-(1-Carboxyvinyl)-3-phosphoshikimate. Phosphoenolpyruvate + Shikimate 3-phosphate <=> Orthophosphate + 5-O-(1-Carboxyvinyl)-3-phosphoshikimate (R03460, EC 2.5.1.19). Catalysed by 3-phosphoshikimate 1-carboxyvinyltransferase: LY180_04770.
Step 7: 5-O-(1-Carboxyvinyl)-3-phosphoshikimate => Chorismate. 5-O-(1-Carboxyvinyl)-3-phosphoshikimate <=> Chorismate + Orthophosphate (R01714, EC 4.2.3.5). Catalysed by chorismate synthase: LY180_12065.

Tryptophan biosynthesis, chorismate => tryptophan (module M00023, complete in this genome)
Step 1: Chorismate => Anthranilate. Chorismate + Ammonia <=> Anthranilate + Pyruvate + H2O (R00985, EC 4.1.3.27). Catalysed by anthranilate synthase component I: LY180_06425; anthranilate synthase/phosphoribosyltransferase: LY180_06420. Alternatively: Chorismate + L-Glutamine <=> Anthranilate + Pyruvate + L-Glutamate (R00986, EC 4.1.3.27). Catalysed by anthranilate synthase component I: LY180_06425; anthranilate synthase/phosphoribosyltransferase: LY180_06420.
Step 2: Anthranilate => N-(5-Phospho-D-ribosyl)anthranilate. N-(5-Phospho-D-ribosyl)anthranilate + Diphosphate <=> Anthranilate + 5-Phospho-alpha-D-ribose 1-diphosphate (R01073, EC 2.4.2.18). Catalysed by anthranilate synthase/phosphoribosyltransferase: LY180_06420.
Step 3: N-(5-Phospho-D-ribosyl)anthranilate <=> 1-(2-Carboxyphenylamino)-1-deoxy-D-ribulose 5-phosphate (R03509, EC 5.3.1.24). Catalysed by indole-3-glycerol phosphate synthase / phosphoribosylanthranilate isomerase: LY180_06415.
Step 4: 1-(2-Carboxyphenylamino)-1-deoxy-D-ribulose 5-phosphate => Indoleglycerol phosphate. 1-(2-Carboxyphenylamino)-1-deoxy-D-ribulose 5-phosphate <=> Indoleglycerol phosphate + CO2 + H2O (R03508, EC 4.1.1.48). Catalysed by indole-3-glycerol phosphate synthase / phosphoribosylanthranilate isomerase: LY180_06415.
Step 5: Indoleglycerol phosphate => L-Tryptophan. L-Serine + Indoleglycerol phosphate <=> L-Tryptophan + D-Glyceraldehyde 3-phosphate + H2O (R02722, EC 4.2.1.20). Catalysed by tryptophan synthase alpha chain: LY180_06405; tryptophan synthase beta chain: LY180_06410.

Glycolysis, core module involving three-carbon compounds (module M00002, complete in this genome)
Step 1: Glycerone phosphate <=> D-Glyceraldehyde 3-phosphate. D-Glyceraldehyde 3-phosphate <=> Glycerone phosphate (R01015, EC 5.3.1.1). Catalysed by triosephosphate isomerase (TIM): LY180_20555.
Step 2: D-Glyceraldehyde 3-phosphate <=> 3-Phospho-D-glyceroyl phosphate. D-Glyceraldehyde 3-phosphate + Orthophosphate + NAD+ <=> 3-Phospho-D-glyceroyl phosphate + NADH + H+ (R01061, EC 1.2.1.12). Catalysed by glyceraldehyde 3-phosphate dehydrogenase (phosphorylating): LY180_07375, LY180_09260.
Step 3: 3-Phospho-D-glyceroyl phosphate <=> 3-Phospho-D-glycerate. ATP + 3-Phospho-D-glycerate <=> ADP + 3-Phospho-D-glyceroyl phosphate (R01512, EC 2.7.2.3). Catalysed by phosphoglycerate kinase: LY180_15060.
Step 4: 3-Phospho-D-glycerate <=> 2-Phospho-D-glycerate. 2-Phospho-D-glycerate <=> 3-Phospho-D-glycerate (R01518, EC 5.4.2.11, 5.4.2.12). Catalysed by 2,3-bisphosphoglycerate-dependent phosphoglycerate mutase: gpmA (LY180_03980); 2,3-bisphosphoglycerate-independent phosphoglycerate mutase: LY180_18610; 2,3-bisphosphoglycerate-dependent phosphoglycerate mutase: LY180_23065.
Step 5: 2-Phospho-D-glycerate <=> Phosphoenolpyruvate. 2-Phospho-D-glycerate <=> Phosphoenolpyruvate + H2O (R00658, EC 4.2.1.11). Catalysed by enolase 1/2/3: eno (LY180_14120).
Step 6: Phosphoenolpyruvate => Pyruvate. ATP + Pyruvate <=> ADP + Phosphoenolpyruvate (R00200, EC 2.7.1.40). Catalysed by pyruvate kinase: LY180_08735, LY180_09650.

Ornithine biosynthesis, glutamate => ornithine (module M00028, complete in this genome)
Step 1: L-Glutamate => N-Acetyl-L-glutamate. Acetyl-CoA + L-Glutamate <=> CoA + N-Acetyl-L-glutamate (R00259, EC 2.3.1.1). Catalysed by amino-acid N-acetyltransferase: LY180_14470.
Step 2: N-Acetyl-L-glutamate => N-Acetyl-L-glutamate 5-phosphate. ATP + N-Acetyl-L-glutamate <=> ADP + N-Acetyl-L-glutamate 5-phosphate (R02649, EC 2.7.2.8). Catalysed by acetylglutamate kinase: LY180_20775.
Step 3: N-Acetyl-L-glutamate 5-phosphate => N-Acetyl-L-glutamate 5-semialdehyde. N-Acetyl-L-glutamate 5-semialdehyde + Orthophosphate + NADP+ <=> N-Acetyl-L-glutamate 5-phosphate + NADPH + H+ (R03443, EC 1.2.1.38). Catalysed by N-acetyl-gamma-glutamyl-phosphate reductase: LY180_20770.
Step 4: N-Acetyl-L-glutamate 5-semialdehyde => N-Acetylornithine. N-Acetylornithine + 2-Oxoglutarate <=> N-Acetyl-L-glutamate 5-semialdehyde + L-Glutamate (R02283, EC 2.6.1.11). Catalysed by acetylornithine/N-succinyldiaminopimelate aminotransferase: argD.
Step 5: N-Acetylornithine => L-Ornithine. N-Acetylornithine + H2O <=> Acetate + L-Ornithine (R00669, EC 3.5.1.16). Catalysed by acetylornithine deacetylase: LY180_20765.

Pentose phosphate pathway, non-oxidative phase, fructose-6P => ribose-5P (module M00007, complete in this genome)
Step 1: D-Fructose 6-phosphate + D-Glyceraldehyde 3-phosphate <=> D-Erythrose 4-phosphate + D-Xylulose 5-phosphate (R01067, EC 2.2.1.1). Catalysed by transketolase: LY180_12630, LY180_15125.
Step 2: D-Erythrose 4-phosphate + D-Fructose 6-phosphate <=> Sedoheptulose 7-phosphate + D-Glyceraldehyde 3-phosphate. Sedoheptulose 7-phosphate + D-Glyceraldehyde 3-phosphate <=> D-Erythrose 4-phosphate + D-Fructose 6-phosphate (R08575, EC 2.2.1.2). Catalysed by transaldolase: LY180_00045, LY180_12625.
Step 3: Sedoheptulose 7-phosphate + D-Glyceraldehyde 3-phosphate <=> D-Ribose 5-phosphate + D-Xylulose 5-phosphate (R01641, EC 2.2.1.1). Catalysed by transketolase: LY180_12630, LY180_15125.
Step 4: D-Xylulose 5-phosphate <=> D-Ribulose 5-phosphate. D-Ribulose 5-phosphate <=> D-Xylulose 5-phosphate (R01529, EC 5.1.3.1). Catalysed by ribulose-phosphate 3-epimerase: LY180_17360.
Step 5: D-Ribulose 5-phosphate <=> D-Ribose 5-phosphate. D-Ribose 5-phosphate <=> D-Ribulose 5-phosphate (R01056, EC 5.3.1.6). Catalysed by ribose 5-phosphate isomerase A: LY180_14995; ribose 5-phosphate isomerase B: LY180_21490.

Serine biosynthesis, glycerate-3P => serine (module M00020, complete in this genome)
Step 1: 3-Phospho-D-glycerate <=> 3-Phosphonooxypyruvate. 3-Phospho-D-glycerate + NAD+ <=> 3-Phosphonooxypyruvate + NADH + H+ (R01513, EC 1.1.1.95). Catalysed by D-3-phosphoglycerate dehydrogenase / 2-oxoglutarate reductase: LY180_14990.
Step 2: 3-Phosphonooxypyruvate <=> O-Phospho-L-serine. O-Phospho-L-serine + 2-Oxoglutarate <=> 3-Phosphonooxypyruvate + L-Glutamate (R04173, EC 2.6.1.52). Catalysed by phosphoserine aminotransferase: LY180_04765.
Step 3: O-Phospho-L-serine => L-Serine. O-Phospho-L-serine + H2O <=> L-Serine + Orthophosphate (R00582, EC 3.1.3.3). Catalysed by phosphoserine phosphatase: serB (LY180_23030).

Phenylalanine biosynthesis, chorismate => phenylpyruvate => phenylalanine (module M00024, complete in this genome)
Step 1: Chorismate <=> Prephenate (R01715, EC 5.4.99.5). Catalysed by chorismate mutase / prephenate dehydratase: pheA (LY180_13325); chorismate mutase / prephenate dehydrogenase: tyrA (LY180_13330).
Step 2: Prephenate => Phenylpyruvate. Prephenate <=> Phenylpyruvate + H2O + CO2 (R01373, EC 4.2.1.51). Catalysed by chorismate mutase / prephenate dehydratase: pheA.
Step 3: Phenylpyruvate => L-Phenylalanine. L-Phenylalanine + 2-Oxoglutarate <=> Phenylpyruvate + L-Glutamate (R00694, EC 2.6.1.1, 2.6.1.57, 2.6.1.9). Catalysed by aspartate aminotransferase: LY180_04875; histidinol-phosphate aminotransferase: LY180_10400; aromatic-amino-acid transaminase: LY180_21295.

Tyrosine biosynthesis, chorismate => HPP => tyrosine (module M00025, complete in this genome)
Step 1: Chorismate => Prephenate. Reaction R01715 (pheA, tyrA), as in step 1 of module M00024.
Step 2: Prephenate => 3-(4-Hydroxyphenyl)pyruvate. Prephenate + NAD+ <=> 3-(4-Hydroxyphenyl)pyruvate + CO2 + NADH + H+ (R01728, EC 1.3.1.12). Catalysed by chorismate mutase / prephenate dehydrogenase: tyrA.
Step 3: 3-(4-Hydroxyphenyl)pyruvate => L-Tyrosine. L-Tyrosine + 2-Oxoglutarate <=> 3-(4-Hydroxyphenyl)pyruvate + L-Glutamate (R00734, EC 2.6.1.1, 2.6.1.57, 2.6.1.9). Catalysed by aspartate aminotransferase: LY180_04875; histidinol-phosphate aminotransferase: LY180_10400; aromatic-amino-acid transaminase: LY180_21295.

Citrate cycle, first carbon oxidation, oxaloacetate => 2-oxoglutarate (module M00010, complete in this genome)
Step 1: Oxaloacetate + Acetyl-CoA => Citrate. Citrate + CoA <=> Acetyl-CoA + H2O + Oxaloacetate (R00351, EC 2.3.3.1, 2.3.3.5). Catalysed by citrate synthase: gltA (LY180_03805); 2-methylcitrate synthase: LY180_02055.
Step 2: Citrate => Isocitrate. Citrate <=> cis-Aconitate + H2O (R01325, EC 4.2.1.3). Catalysed by aconitate hydratase 2 / 2-methylisocitrate dehydratase: LY180_00570; aconitate hydratase A / 2-methylisocitrate dehydratase: LY180_06490. Then: Isocitrate <=> cis-Aconitate + H2O (R01900, EC 4.2.1.3). Catalysed by aconitate hydratase 2 / 2-methylisocitrate dehydratase: LY180_00570; aconitate hydratase A / 2-methylisocitrate dehydratase: LY180_06490. Alternatively: Citrate <=> Isocitrate (R01324, EC 4.2.1.3). Catalysed by aconitate hydratase 2 / 2-methylisocitrate dehydratase: LY180_00570; aconitate hydratase A / 2-methylisocitrate dehydratase: LY180_06490.
Step 3: Isocitrate => 2-Oxoglutarate. Isocitrate + NADP+ <=> Oxalosuccinate + NADPH + H+ (R01899, EC 1.1.1.42). Catalysed by isocitrate dehydrogenase: LY180_05885. Then: Oxalosuccinate <=> 2-Oxoglutarate + CO2 (R00268, EC 1.1.1.42). Catalysed by isocitrate dehydrogenase: LY180_05885. Alternatively: Isocitrate + NADP+ <=> 2-Oxoglutarate + CO2 + NADPH + H+ (R00267, EC 1.1.1.42). Catalysed by isocitrate dehydrogenase: LY180_05885.

Proline biosynthesis, glutamate => proline (module M00015, complete in this genome)
Step 1: L-Glutamate => L-Glutamyl 5-phosphate. ATP + L-Glutamate <=> ADP + L-Glutamyl 5-phosphate (R00239, EC 2.7.2.11). Catalysed by glutamate 5-kinase: LY180_01775.
Step 2: L-Glutamyl 5-phosphate => L-Glutamate 5-semialdehyde. L-Glutamate 5-semialdehyde + Orthophosphate + NADP+ <=> L-Glutamyl 5-phosphate + NADPH + H+ (R03313, EC 1.2.1.41). Catalysed by glutamate-5-semialdehyde dehydrogenase: LY180_01780.
Step 3: L-Glutamate 5-semialdehyde => (S)-1-Pyrroline-5-carboxylate. L-Glutamate 5-semialdehyde <=> (S)-1-Pyrroline-5-carboxylate + H2O (R03314). Non-enzymatic.
Step 4: (S)-1-Pyrroline-5-carboxylate => L-Proline. L-Proline + NADP+ <=> (S)-1-Pyrroline-5-carboxylate + NADPH + H+ (R01251, EC 1.5.1.2). Catalysed by pyrroline-5-carboxylate reductase: LY180_02255.

Arginine biosynthesis, ornithine => arginine (module M00844, complete in this genome)
Step 1: Carbamoyl phosphate + L-Ornithine => L-Citrulline. Carbamoyl phosphate + L-Ornithine <=> Orthophosphate + L-Citrulline (R01398, EC 2.1.3.3). Catalysed by ornithine carbamoyltransferase: LY180_22335.
Step 2: L-Citrulline + L-Aspartate => N-(L-Arginino)succinate. ATP + L-Citrulline + L-Aspartate <=> AMP + Diphosphate + N-(L-Arginino)succinate (R01954, EC 6.3.4.5). Catalysed by argininosuccinate synthase: LY180_16385.
Step 3: N-(L-Arginino)succinate => L-Arginine + Fumarate. N-(L-Arginino)succinate <=> Fumarate + L-Arginine (R01086, EC 4.3.2.1). Catalysed by argininosuccinate lyase: LY180_20780.

Isoleucine biosynthesis, pyruvate => 2-oxobutanoate (module M00535, partly present)
Step 1: Pyruvate => (R)-2-Methylmalate. Reaction R07399. No gene is listed for this step.
Step 2: (R)-2-Methylmalate => 2-Methylmaleate. (R)-2-Methylmalate <=> 2-Methylmaleate + H2O (R03896, EC 4.2.1.35). Catalysed by 3-isopropylmalate/(R)-2-methylmalate dehydratase large subunit: LY180_00360; 3-isopropylmalate/(R)-2-methylmalate dehydratase small subunit: leuD (LY180_00355).
Step 3: 2-Methylmaleate => D-erythro-3-Methylmalate. 2-Methylmaleate + H2O <=> D-erythro-3-Methylmalate (R03898, EC 4.2.1.35). Catalysed by 3-isopropylmalate/(R)-2-methylmalate dehydratase large subunit: LY180_00360; 3-isopropylmalate/(R)-2-methylmalate dehydratase small subunit: leuD.
Step 4: D-erythro-3-Methylmalate => 2-Oxobutanoate. 2-Oxobutanoate + CO2 + NADH + H+ <=> D-erythro-3-Methylmalate + NAD+ (R00994, EC 1.1.1.85). Catalysed by 3-isopropylmalate dehydrogenase: LY180_00365.

Cysteine biosynthesis, methionine => cysteine (module M00609, partly present)
Step 1: L-Methionine => S-Adenosyl-L-methionine. Orthophosphate + Diphosphate + S-Adenosyl-L-methionine <=> ATP + L-Methionine + H2O (R00177, EC 2.5.1.6). Catalysed by S-adenosylmethionine synthetase: LY180_15165.
Step 2: S-Adenosyl-L-methionine => S-Adenosyl-L-homocysteine. Reaction R10404. No gene is listed for this step.
Step 3: S-Adenosyl-L-homocysteine => S-Ribosyl-L-homocysteine. S-Adenosyl-L-homocysteine + H2O <=> S-Ribosyl-L-homocysteine + Adenine (R00194, EC 3.2.2.9). Catalysed by adenosylhomocysteine nucleosidase: LY180_00775.
Step 4: S-Ribosyl-L-homocysteine => L-Homocysteine. S-Ribosyl-L-homocysteine <=> (S)-4,5-Dihydroxypentane-2,3-dione + L-Homocysteine (R01291, EC 4.4.1.21). Catalysed by S-ribosylhomocysteine lyase: LY180_13615.
Step 5: L-Homocysteine => L-Cystathionine. Reaction R10305. No gene is listed for this step.
Step 6: L-Cystathionine => L-Cysteine. Reaction R01001. No gene is listed for this step.

Formaldehyde assimilation, ribulose monophosphate pathway (module M00345, partly present)
Step 1: D-Ribulose 5-phosphate + Formaldehyde <=> D-arabino-Hex-3-ulose 6-phosphate. Reaction R05338. No gene is listed for this step.
Step 2: D-arabino-Hex-3-ulose 6-phosphate <=> D-Fructose 6-phosphate. Reaction R05339. No gene is listed for this step.
Step 3: D-Fructose 6-phosphate <=> D-Fructose 1,6-bisphosphate. ATP + D-Fructose 6-phosphate <=> ADP + D-Fructose 1,6-bisphosphate (R00756, EC 2.7.1.11). Catalysed by 6-phosphofructokinase 1: LY180_20535; 6-phosphofructokinase 2: LY180_08970.
Step 4: D-Fructose 1,6-bisphosphate <=> D-Glyceraldehyde 3-phosphate. D-Fructose 1,6-bisphosphate <=> Glycerone phosphate + D-Glyceraldehyde 3-phosphate (R01068, EC 4.1.2.13). Catalysed by fructose-bisphosphate aldolase, class II: LY180_15055; fructose-bisphosphate aldolase, class I: LY180_10965.

Further reactions
- N-Acetyl-L-citrulline => L-Citrulline. N-Acetyl-L-citrulline + H2O <=> Acetate + L-Citrulline (R09107, EC 3.5.1.16). Catalysed by acetylornithine deacetylase: LY180_20765.
- L-Threonine => 2-Oxobutanoate. L-Threonine <=> 2-Oxobutanoate + Ammonia (R00996, EC 4.3.1.19). Catalysed by threonine dehydratase: LY180_16100, LY180_19535.
- O-Phospho-L-homoserine => L-Threonine. O-Phospho-L-homoserine + H2O <=> L-Threonine + Orthophosphate (R01466, EC 4.2.3.1). Catalysed by threonine synthase: LY180_00020.
- Prephenate => L-Arogenate. Oxaloacetate + L-Arogenate <=> L-Aspartate + Prephenate (R01731, EC 2.6.1.57). Catalysed by aromatic-amino-acid transaminase: LY180_21295.
- L-Arogenate => L-Phenylalanine. L-Arogenate <=> L-Phenylalanine + H2O + CO2 (R00691, EC 4.2.1.51). Catalysed by chorismate mutase / prephenate dehydratase: pheA.
- L-Serine => O-Acetyl-L-serine. L-Serine + Acetyl-CoA <=> O-Acetyl-L-serine + CoA (R00586, EC 2.3.1.30). Catalysed by serine O-acetyltransferase: cysE (LY180_18585).
- D-Ribose 5-phosphate => 5-Phospho-alpha-D-ribose 1-diphosphate. ATP + D-Ribose 5-phosphate <=> AMP + 5-Phospho-alpha-D-ribose 1-diphosphate (R01049, EC 2.7.6.1). Catalysed by ribose-phosphate pyrophosphokinase: LY180_06130.
- 3-Methyl-2-oxobutanoic acid => alpha-Isopropylmalate. alpha-Isopropylmalate + CoA <=> Acetyl-CoA + 3-Methyl-2-oxobutanoic acid + H2O (R01213, EC 2.3.3.13). Catalysed by 2-isopropylmalate synthase: LY180_00370.
- alpha-Isopropylmalate => (2R,3S)-3-Isopropylmalate. (2R,3S)-3-Isopropylmalate <=> alpha-Isopropylmalate (R10170, EC 4.2.1.33). Catalysed by 3-isopropylmalate/(R)-2-methylmalate dehydratase large subunit: LY180_00360; 3-isopropylmalate/(R)-2-methylmalate dehydratase small subunit: leuD.
- (2R,3S)-3-Isopropylmalate => 4-Methyl-2-oxopentanoate. (2R,3S)-3-Isopropylmalate + NAD+ <=> 4-Methyl-2-oxopentanoate + CO2 + NADH + H+ (R10052, EC 1.1.1.85). Catalysed by 3-isopropylmalate dehydrogenase: LY180_00365.
- L-Aspartate <=> Oxaloacetate. L-Aspartate + 2-Oxoglutarate <=> Oxaloacetate + L-Glutamate (R00355, EC 2.6.1.1). Catalysed by aspartate aminotransferase: LY180_04875.
- L-Aspartate => L-Asparagine. ATP + L-Aspartate + Ammonia <=> AMP + Diphosphate + L-Asparagine (R00483, EC 6.3.1.1). Catalysed by aspartate--ammonia ligase: LY180_19415.
- L-Aspartate => L-Asparagine. ATP + L-Aspartate + L-Glutamine + H2O <=> AMP + Diphosphate + L-Asparagine + L-Glutamate (R00578, EC 6.3.5.4). Catalysed by asparagine synthase (glutamine-hydrolysing): asnB (LY180_03600).
- L-Glutamate => L-Glutamine. ATP + L-Glutamate + Ammonia <=> ADP + Orthophosphate + L-Glutamine (R00253, EC 6.3.1.2). Catalysed by glutamine synthetase: glnA (LY180_20055).
- L-Glutamine => L-Glutamate. 2 L-Glutamate + NADP+ <=> L-Glutamine + 2-Oxoglutarate + NADPH + H+ (R00114, EC 1.4.1.13). Catalysed by glutamate synthase (NADPH) large chain: gltB (LY180_16590); glutamate synthase (NADPH) small chain: LY180_16595.
- L-Threonine <=> Glycine. L-Threonine <=> Glycine + Acetaldehyde (R00751, EC 4.1.2.48). Catalysed by threonine aldolase: LY180_04575.
- Glycine <=> L-Serine. 5,10-Methylenetetrahydrofolate + Glycine + H2O <=> Tetrahydrofolate + L-Serine (R00945, EC 2.1.2.1). Catalysed by glycine hydroxymethyltransferase: glyA (LY180_13085).
- L-Serine => Pyruvate. L-Serine <=> Pyruvate + Ammonia (R00220, EC 4.3.1.17, 4.3.1.19). Catalysed by L-serine dehydratase: LY180_09445, LY180_14215, LY180_16075; threonine dehydratase: LY180_16100, LY180_19535.
- 2-Oxoglutarate <=> L-Glutamate. L-Alanine + 2-Oxoglutarate <=> Pyruvate + L-Glutamate (R00258, EC 2.6.1.2). Catalysed by alanine-synthesizing transaminase: LY180_11865.
- (S)-1-Pyrroline-5-carboxylate => L-Proline. L-Proline + NAD+ <=> (S)-1-Pyrroline-5-carboxylate + NADH + H+ (R01248, EC 1.5.1.2). Catalysed by pyrroline-5-carboxylate reductase: LY180_02255.
- O-Acetyl-L-serine => S-Sulfo-L-cysteine. O-Acetyl-L-serine + Thiosulfate <=> S-Sulfo-L-cysteine + Acetate (R03132, EC 2.5.1.144). Catalysed by S-sulfo-L-cysteine synthase (O-acetyl-L-serine-dependent): cysM (LY180_12455).
- L-Histidinol => L-Histidine. L-Histidinol + 2 NAD+ + H2O <=> L-Histidine + 2 NADH + 2 H+ (R01158, EC 1.1.1.23). Catalysed by histidinol dehydrogenase: hisD.
- L-Leucine <=> 4-Methyl-2-oxopentanoate. L-Leucine + 2-Oxoglutarate <=> 4-Methyl-2-oxopentanoate + L-Glutamate (R01090, EC 2.6.1.42). Catalysed by branched-chain amino acid aminotransferase: LY180_19525.

Modules complete in this genome
- Valine/isoleucine biosynthesis, pyruvate => valine / 2-oxobutanoate => isoleucine (M00019)
- Serine biosynthesis, glycerate-3P => serine (M00020)
- Cysteine biosynthesis, serine => cysteine (M00021)
- Shikimate pathway, phosphoenolpyruvate + erythrose-4P => chorismate (M00022)
- Tryptophan biosynthesis, chorismate => tryptophan (M00023)
- Phenylalanine biosynthesis, chorismate => phenylpyruvate => phenylalanine (M00024)
- Tyrosine biosynthesis, chorismate => HPP => tyrosine (M00025)
- Histidine biosynthesis, PRPP => histidine (M00026)
- Ornithine biosynthesis, glutamate => ornithine (M00028)
- Citrate cycle, first carbon oxidation, oxaloacetate => 2-oxoglutarate (M00010)
- Glycolysis, core module involving three-carbon compounds (M00002)
- PRPP biosynthesis, ribose-5P => PRPP (M00005)
- Pentose phosphate pathway, non-oxidative phase, fructose-6P => ribose-5P (M00007)
- Proline biosynthesis, glutamate => proline (M00015)
- Lysine biosynthesis, succinyl-DAP pathway, aspartate => lysine (M00016)
- Methionine biosynthesis, aspartate => homoserine => methionine (M00017)
- Threonine biosynthesis, aspartate => homoserine => threonine (M00018)
- Isoleucine biosynthesis, threonine => 2-oxobutanoate => isoleucine (M00570)
- Leucine biosynthesis, 2-oxoisovalerate => 2-oxoisocaproate (M00432)
- Arginine biosynthesis, ornithine => arginine (M00844)
